Cardiolipin Biosynthesis CL(16:0/i-17:0/i-18:0/i-22:0) (SMP0208866)

Organism: Homo sapiens
Category: Metabolite Pathway / Metabolic

Summary
Cardiolipin (CL) is an important component of the inner mitochondrial membrane where it constitutes about 20% of the total lipid composition. It is essential for the optimal function of numerous enzymes that are involved in mitochondrial energy metabolism (Wikipedia). Cardiolipin biosynthesis occurs mainly in the mitochondria, but there also exists an alternative synthesis route for CDP-diacylglycerol that takes place in the endoplasmic reticulum. This second route may supplement this pathway. All membrane-localized enzymes are coloured dark green in the image. First, dihydroxyacetone phosphate (or glycerone phosphate) from glycolysis is used by the cytosolic enzyme glycerol-3-phosphate dehydrogenase [NAD(+)] to synthesize sn-glycerol 3-phosphate. Second, the mitochondrial outer membrane enzyme glycerol-3-phosphate acyltransferase esterifies an acyl-group to the sn-1 position of sn-glycerol 3-phosphate to form 1-acyl-sn-glycerol 3-phosphate (lysophosphatidic acid or LPA). Third, the enzyme 1-acyl-sn-glycerol-3-phosphate acyltransferase converts LPA into phosphatidic acid (PA or 1,2-diacyl-sn-glycerol 3-phosphate) by esterifying an acyl-group to the sn-2 position of the glycerol backbone. PA is then transferred to the inner mitochondrial membrane to continue cardiolipin synthesis. Fourth, magnesium-dependent phosphatidate cytidylyltransferase catalyzes the conversion of PA into CDP-diacylglycerol. Fifth, CDP-diacylglycerol--glycerol-3-phosphate 3-phosphatidyltransferase synthesizes phosphatidylglycerophosphate (PGP). Sixth, phosphatidylglycerophosphatase and protein-tyrosine phosphatase dephosphorylates PGP to form phosphatidylglycerol (PG). Last, cardiolipin synthase catalyzes the synthesis of cardiolipin by transferring a phosphatidyl group from a second CDP-diacylglycerol to PG. It requires a divalent metal cation cofactor.

Reactions among these elements
1. Dihydroxyacetone phosphate + NADH => Glycerol 3-phosphate + NAD; catalysed by Glycerol-3-phosphate dehydrogenase [NAD(+)], cytoplasmic (GPD1)

Proteins
Glycerol-3-phosphate dehydrogenase [NAD(+)], cytoplasmic (GPD1, P21695); 1-Acyl-sn-glycerol-3-phosphate acyltransferase epsilon (AGPAT5, Q9NUQ2); Phosphatidate cytidylyltransferase 2 (CDS2, O95674); CDP-diacylglycerol--glycerol-3-phosphate 3-phosphatidyltransferase, mitochondrial (PGS1, Q32NB8); Phosphatidylglycerophosphatase and protein-tyrosine phosphatase 1 (PTPMT1, Q8WUK0); Cardiolipin synthase (CRLS1, Q9UJA2); Glycerol-3-phosphate acyltransferase

Genes in the diagram
GPAM

Metabolites
CDP-DG(i-18:0/i-22:0); Coenzyme A; Cytidine monophosphate; Cytidine triphosphate; Dihydroxyacetone phosphate; Glycerol 3-phosphate; Hydrogen Ion; Isoheptadecanoyl-CoA; LysoPA(16:0/0:0); NAD; NADH; PA(16:0/i-17:0); PG(16:0/16:0); Phosphate; Pyrophosphate; Water

References
PMID 16678169, PMID 21173190, PMID 22409430, PMID 18238778, PMID 16460752, PMID 24549054, PMID 7772607, PMID 14702039, PMID 17974005